A KEGG organism pathway
Organism: Edwardsiella piscicida EIB202 (Prokaryotes > Bacteria > Enterobacteria > Edwardsiella) (part 1 of 2)
Genes are placed on KEGG's reference pathway by orthology. The organism may not use every step.

## Reaction sequence 1
1) beta-D-Glucose 6-phosphate <=> D-Glucono-1,5-lactone 6-phosphate. beta-D-Glucose 6-phosphate + NADP+ <=> D-Glucono-1,5-lactone 6-phosphate + NADPH + H+ (R02736, EC 1.1.1.363, 1.1.1.49). Catalysed by glucose-6-phosphate 1-dehydrogenase: ETAE_1449. Alternatively: beta-D-Glucose 6-phosphate + NAD+ <=> D-Glucono-1,5-lactone 6-phosphate + NADH + H+ (R10907, EC 1.1.1.363). Catalysed by glucose-6-phosphate 1-dehydrogenase: ETAE_1449.
2) D-Glucono-1,5-lactone 6-phosphate <=> 6-Phospho-D-gluconate. D-Glucono-1,5-lactone 6-phosphate + H2O <=> 6-Phospho-D-gluconate (R02035, EC 3.1.1.31). Catalysed by 6-phosphogluconolactonase: ETAE_1450.
3) 6-Phospho-D-gluconate <=> D-Ribulose 5-phosphate. 6-Phospho-D-gluconate + NADP+ <=> D-Ribulose 5-phosphate + CO2 + NADPH + H+ (R01528, EC 1.1.1.44). Catalysed by 6-phosphogluconate dehydrogenase: gnd (ETAE_1212). Alternatively: 6-Phospho-D-gluconate + NAD+ <=> D-Ribulose 5-phosphate + CO2 + NADH + H+ (R10221, EC 1.1.1.343). Catalysed by 6-phosphogluconate dehydrogenase: gnd.
4) D-Ribulose 5-phosphate <=> D-Xylulose 5-phosphate (R01529, EC 5.1.3.1). Catalysed by ribulose-phosphate 3-epimerase: rpe (ETAE_3257).
5) From the product of step 3: D-Ribulose 5-phosphate <=> D-Ribose 5-phosphate. D-Ribose 5-phosphate <=> D-Ribulose 5-phosphate (R01056, EC 5.3.1.6). Catalysed by ribose 5-phosphate isomerase A: rpiA (ETAE_2950).
6) D-Ribose 5-phosphate + D-Xylulose 5-phosphate <=> Sedoheptulose 7-phosphate + D-Glyceraldehyde 3-phosphate. Sedoheptulose 7-phosphate + D-Glyceraldehyde 3-phosphate <=> D-Ribose 5-phosphate + D-Xylulose 5-phosphate (R01641, EC 2.2.1.1). Catalysed by transketolase: ETAE_2959.
7) Sedoheptulose 7-phosphate + D-Glyceraldehyde 3-phosphate <=> D-Erythrose 4-phosphate + D-Fructose 6-phosphate (R08575, EC 2.2.1.2). Catalysed by transaldolase: talB (ETAE_0570).
8) D-Erythrose 4-phosphate + D-Xylulose 5-phosphate <=> D-Fructose 6-phosphate + D-Glyceraldehyde 3-phosphate. D-Fructose 6-phosphate + D-Glyceraldehyde 3-phosphate <=> D-Erythrose 4-phosphate + D-Xylulose 5-phosphate (R01067, EC 2.2.1.1). Catalysed by transketolase: ETAE_2959.
9) D-Fructose 6-phosphate <=> alpha-D-Glucose 6-phosphate. alpha-D-Glucose 6-phosphate <=> D-Fructose 6-phosphate (R13199, EC 5.3.1.9). Catalysed by glucose-6-phosphate isomerase: pgi (ETAE_0204).
10) alpha-D-Glucose 6-phosphate <=> beta-D-Glucose 6-phosphate (R02739, EC 5.1.3.15, 5.3.1.9). Catalysed by glucose-6-phosphate 1-epimerase: ETAE_1482; glucose-6-phosphate isomerase: pgi.

## Reaction sequence 2
1) Ascorbate <=> L-Ascorbate 6-phosphate. Protein N(pi)-phospho-L-histidine + Ascorbate <=> Protein histidine + L-Ascorbate 6-phosphate (R07671, EC 2.7.1.194). Catalysed by ascorbate PTS system EIIA or EIIAB component: sgcA (ETAE_3026), ptxA (ETAE_3294); ascorbate PTS system EIIB component: ETAE_3027, sgaB (ETAE_3293); ascorbate PTS system EIIC component: ulaA1 (ETAE_3028), ulaA2 (ETAE_3292).
2) L-Ascorbate 6-phosphate <=> 3-Dehydro-L-gulonate 6-phosphate. L-Ascorbate 6-phosphate + H2O <=> 3-Dehydro-L-gulonate 6-phosphate (R07677, EC 3.1.1.-). Catalysed by L-ascorbate 6-phosphate lactonase: yjfR (ETAE_3290).
3) 3-Dehydro-L-gulonate 6-phosphate <=> L-Xylulose 5-phosphate. 3-Dehydro-L-gulonate 6-phosphate + H+ <=> L-Xylulose 5-phosphate + CO2 (R07125, EC 4.1.1.85). Catalysed by 3-dehydro-L-gulonate-6-phosphate decarboxylase: ulaD (ETAE_3295).
4) L-Xylulose 5-phosphate <=> L-Ribulose 5-phosphate. L-Ribulose 5-phosphate <=> L-Xylulose 5-phosphate (R03244, EC 5.1.3.22). Catalysed by L-ribulose-5-phosphate 3-epimerase: sgaU (ETAE_3296).
5) L-Ribulose 5-phosphate <=> D-Xylulose 5-phosphate (R05850, EC 5.1.3.4). Catalysed by L-ribulose-5-phosphate 4-epimerase: sgaE (ETAE_3297).

## Reaction sequence 3
1) D-Galacturonate <=> D-Tagaturonate (R01983, EC 5.3.1.12). Catalysed by glucuronate isomerase: uxaC (ETAE_0436).
2) D-Tagaturonate <=> D-Altronate. D-Altronate + NAD+ <=> D-Tagaturonate + NADH + H+ (R02555, EC 1.1.1.58). Catalysed by tagaturonate reductase: uxaB (ETAE_0437).
3) D-Altronate <=> 2-Dehydro-3-deoxy-D-gluconate. D-Altronate <=> 2-Dehydro-3-deoxy-D-gluconate + H2O (R01540, EC 4.2.1.7). Catalysed by altronate hydrolase: uxaA (ETAE_0438).
4) 2-Dehydro-3-deoxy-D-gluconate <=> 2-Dehydro-3-deoxy-6-phospho-D-gluconate. ATP + 2-Dehydro-3-deoxy-D-gluconate <=> ADP + 2-Dehydro-3-deoxy-6-phospho-D-gluconate (R01541, EC 2.7.1.45). Catalysed by 2-dehydro-3-deoxygluconokinase: ETAE_3377.
5) 2-Dehydro-3-deoxy-6-phospho-D-gluconate <=> Pyruvate + D-Glyceraldehyde 3-phosphate. 2-Dehydro-3-deoxy-6-phospho-D-gluconate <=> D-Glyceraldehyde 3-phosphate + Pyruvate (R05605, EC 4.1.2.14). Catalysed by 2-dehydro-3-deoxyphosphogluconate aldolase / (4S)-4-hydroxy-2-oxoglutarate aldolase: eda (ETAE_1452).

## Reaction sequence 4
1) Acetyl-CoA <=> Acetyl phosphate. Acetyl-CoA + Orthophosphate <=> CoA + Acetyl phosphate (R00230, EC 2.3.1.8). Catalysed by phosphate acetyltransferase: pta (ETAE_2398).
2) Acetyl phosphate <=> Acetate. ATP + Acetate <=> ADP + Acetyl phosphate (R00315, EC 2.7.2.1). Catalysed by acetate kinase: ackA (ETAE_2397).

## Reaction sequence 5
1) Phosphoenolpyruvate + CO2 <=> Oxaloacetate. Orthophosphate + Oxaloacetate <=> H2O + Phosphoenolpyruvate + CO2 (R00345, EC 4.1.1.31). Catalysed by phosphoenolpyruvate carboxylase: ETAE_3484.
2) Oxaloacetate <=> (S)-Malate. (S)-Malate + NAD+ <=> Oxaloacetate + NADH + H+ (R00342, EC 1.1.1.37). Catalysed by malate dehydrogenase: mdh (ETAE_0386).

## Reaction sequence 6 (genes listed for only part of it)
1) Acetyl-CoA <=> Pyruvate. 2 Reduced ferredoxin + Acetyl-CoA + CO2 + 2 H+ <=> 2 Oxidized ferredoxin + Pyruvate + CoA (R01196, EC 1.2.7.1). Catalysed by pyruvate-ferredoxin/flavodoxin oxidoreductase: nifJ (ETAE_1778), ETAE_2503. Alternatively: Pyruvate + CoA + Oxidized flavodoxin <=> Acetyl-CoA + CO2 + Reduced flavodoxin (R10866, EC 1.2.8.1). Catalysed by pyruvate-ferredoxin/flavodoxin oxidoreductase: nifJ, ETAE_2503.
2) Pyruvate <=> Phosphoenolpyruvate. ATP + Pyruvate + H2O <=> AMP + Phosphoenolpyruvate + Orthophosphate (R00199, EC 2.7.9.2). Catalysed by pyruvate, water dikinase: ppsA (ETAE_1789).
3) Phosphoenolpyruvate <=> Oxaloacetate. Reaction R00345 (ETAE_3484), as in step 1 of reaction sequence 5.
4) Oxaloacetate <=> (S)-Malate. Reaction R00342 (mdh), as in step 2 of reaction sequence 5.
5) (S)-Malate <=> Fumarate. (S)-Malate <=> Fumarate + H2O (R01082, EC 4.2.1.2). Catalysed by fumarate hydratase, class I: ETAE_2114; fumarate hydratase, class II: fumC (ETAE_1708).
6) Fumarate <=> Succinate. Quinone + Succinate <=> Hydroquinone + Fumarate (R02164, EC 1.3.5.1). Catalysed by succinate dehydrogenase flavoprotein subunit: sdhA (ETAE_2586); succinate dehydrogenase iron-sulfur subunit: sdhB (ETAE_2585); succinate dehydrogenase cytochrome b subunit: sdhC (ETAE_2588); succinate dehydrogenase membrane anchor subunit: sdhD (ETAE_2587); succinate dehydrogenase flavoprotein subunit: frdA (ETAE_0338); succinate dehydrogenase iron-sulfur subunit: frdB (ETAE_0337); succinate dehydrogenase subunit C: frdC (ETAE_0336); succinate dehydrogenase subunit D: frdD (ETAE_0335).
7) Succinate <=> Succinyl-CoA. ATP + Succinate + CoA <=> ADP + Orthophosphate + Succinyl-CoA (R00405, EC 6.2.1.5). Catalysed by succinyl-CoA synthetase alpha subunit: sucD (ETAE_2581); succinyl-CoA synthetase beta subunit: sucC (ETAE_2582).
8) Succinyl-CoA <=> 2-Oxoglutarate. Reaction R01197. No gene is listed for this step.
9) 2-Oxoglutarate <=> Isocitrate. Isocitrate + NADP+ <=> 2-Oxoglutarate + CO2 + NADPH + H+ (R00267, EC 1.1.1.42). Catalysed by isocitrate dehydrogenase: ETAE_2050.
10) Isocitrate <=> cis-Aconitate. Isocitrate <=> cis-Aconitate + H2O (R01900, EC 4.2.1.3). Catalysed by aconitate hydratase 2 / 2-methylisocitrate dehydratase: acnB (ETAE_0665).
11) cis-Aconitate <=> Citrate. Citrate <=> cis-Aconitate + H2O (R01325, EC 4.2.1.3). Catalysed by aconitate hydratase 2 / 2-methylisocitrate dehydratase: acnB.
12) Citrate <=> (3S)-Citryl-CoA. Reaction R01322. No gene is listed for this step.
13) (3S)-Citryl-CoA <=> Oxaloacetate + Acetyl-CoA. Reaction R00354. No gene is listed for this step.

## Reaction sequence 7 (genes listed for only part of it)
1) CO2 + D-Ribulose 1,5-bisphosphate <=> 3-Phospho-D-glycerate. Reaction R00024. No gene is listed for this step.
2) 3-Phospho-D-glycerate <=> 3-Phospho-D-glyceroyl phosphate. ATP + 3-Phospho-D-glycerate <=> ADP + 3-Phospho-D-glyceroyl phosphate (R01512, EC 2.7.2.3). Catalysed by phosphoglycerate kinase: ETAE_2957.
3) 3-Phospho-D-glyceroyl phosphate <=> D-Glyceraldehyde 3-phosphate. D-Glyceraldehyde 3-phosphate + Orthophosphate + NAD+ <=> 3-Phospho-D-glyceroyl phosphate + NADH + H+ (R01061, EC 1.2.1.12). Catalysed by glyceraldehyde 3-phosphate dehydrogenase (phosphorylating): gapA (ETAE_1483).
4) D-Glyceraldehyde 3-phosphate <=> Glycerone phosphate (R01015, EC 5.3.1.1). Catalysed by triosephosphate isomerase (TIM): tpiA (ETAE_3449).
5) D-Glyceraldehyde 3-phosphate + Glycerone phosphate <=> D-Fructose 1,6-bisphosphate. D-Fructose 1,6-bisphosphate <=> Glycerone phosphate + D-Glyceraldehyde 3-phosphate (R01068, EC 4.1.2.13). Catalysed by fructose-bisphosphate aldolase, class II: fbaA (ETAE_2956).
6) D-Fructose 1,6-bisphosphate <=> D-Fructose 6-phosphate. D-Fructose 1,6-bisphosphate + H2O <=> D-Fructose 6-phosphate + Orthophosphate (R00762, EC 3.1.3.11). Catalysed by fructose-1,6-bisphosphatase II: glpX (ETAE_3443); fructose-1,6-bisphosphatase I: fbp (ETAE_0381).
7) D-Fructose 6-phosphate + D-Glyceraldehyde 3-phosphate <=> D-Erythrose 4-phosphate + D-Xylulose 5-phosphate. Reaction R01067 (ETAE_2959), as in step 8 of reaction sequence 1.
8) D-Erythrose 4-phosphate + Glycerone phosphate <=> Sedoheptulose 1,7-bisphosphate. Sedoheptulose 1,7-bisphosphate <=> Glycerone phosphate + D-Erythrose 4-phosphate (R01829, EC 4.1.2.13). Catalysed by fructose-bisphosphate aldolase, class II: fbaA.
9) From the product of step 7: D-Erythrose 4-phosphate + D-Fructose 6-phosphate <=> Sedoheptulose 7-phosphate + D-Glyceraldehyde 3-phosphate. Reaction R08575 (talB), as in step 7 of reaction sequence 1.
10) From the product of step 8: Sedoheptulose 1,7-bisphosphate <=> Sedoheptulose 7-phosphate. Reaction R01845. No gene is listed for this step.
11) Sedoheptulose 7-phosphate + D-Glyceraldehyde 3-phosphate <=> D-Ribose 5-phosphate + D-Xylulose 5-phosphate. Reaction R01641 (ETAE_2959), as in step 6 of reaction sequence 1.
12) D-Ribose 5-phosphate <=> D-Ribulose 5-phosphate. Reaction R01056 (rpiA), as in step 5 of reaction sequence 1.
13) From the product of step 11: D-Xylulose 5-phosphate <=> D-Ribulose 5-phosphate. Reaction R01529 (rpe), as in step 4 of reaction sequence 1.
14) D-Ribulose 5-phosphate <=> D-Ribulose 1,5-bisphosphate. Reaction R01523. No gene is listed for this step.

## Reaction sequence 8
1) Nitrate => Nitrite. Nitrite + Acceptor + H2O <=> Nitrate + Reduced acceptor (R00798, EC 1.7.99.-). Catalysed by nitrate reductase / nitrite oxidoreductase, alpha subunit: narG (ETAE_0251); nitrate reductase / nitrite oxidoreductase, beta subunit: narH (ETAE_0250); nitrate reductase gamma subunit: narI (ETAE_0248); nitrate reductase (cytochrome): napA (ETAE_1116); nitrate reductase (cytochrome), electron transfer subunit: napB (ETAE_1119). Alternatively: Nitrate + Hydroquinone <=> Nitrite + Quinone + H2O (R09497, EC 1.7.5.1). Catalysed by nitrate reductase / nitrite oxidoreductase, alpha subunit: narG; nitrate reductase / nitrite oxidoreductase, beta subunit: narH; nitrate reductase gamma subunit: narI. Alternatively: 2 Ferrocytochrome + Nitrate <=> 2 Ferricytochrome + Nitrite + H2O (R03071, EC 1.9.6.1). Catalysed by nitrate reductase (cytochrome): napA.
2) Nitrite <=> Ammonia. Ammonia + 2 H2O + 6 Ferricytochrome c <=> Nitrite + 6 Ferrocytochrome c + 6 H+ (R05712, EC 1.7.2.2). Catalysed by nitrite reductase (cytochrome c-552): nrfA (ETAE_2795).

## Further reactions
Acetyl-CoA <=> Malonyl-CoA. ATP + Acetyl-CoA + HCO3- <=> ADP + Orthophosphate + Malonyl-CoA (R00742, EC 6.4.1.2). Catalysed by acetyl-CoA carboxylase, biotin carboxylase subunit: accC (ETAE_3146); acetyl-CoA carboxylase carboxyl transferase subunit alpha: accA (ETAE_0753); acetyl-CoA carboxylase carboxyl transferase subunit beta: accD (ETAE_2413); acetyl-CoA carboxylase biotin carboxyl carrier protein: accB (ETAE_3145).
Propenoyl-CoA <=> Propanoyl-CoA. Propanoyl-CoA + NADP+ <=> Propenoyl-CoA + NADPH + H+ (R00919, EC 1.3.1.-). Catalysed by acrylyl-CoA reductase (NADPH): ETAE_3141.
Acetoacetyl-CoA <=> Acetyl-CoA. 2 Acetyl-CoA <=> CoA + Acetoacetyl-CoA (R00238, EC 2.3.1.9). Catalysed by acetyl-CoA C-acetyltransferase: ETAE_2015, ETAE_2121.
Acetaldehyde <=> Acetyl-CoA. Acetaldehyde + CoA + NAD+ <=> Acetyl-CoA + NADH + H+ (R00228, EC 1.2.1.10). Catalysed by acetaldehyde dehydrogenase / alcohol dehydrogenase: adhE (ETAE_1508).
Oxaloacetate + Acetyl-CoA <=> Citrate. Citrate + CoA <=> Acetyl-CoA + H2O + Oxaloacetate (R00351, EC 2.3.3.1). Catalysed by citrate synthase: gltA (ETAE_2589).
Isocitrate <=> Oxalosuccinate. Isocitrate + NADP+ <=> Oxalosuccinate + NADPH + H+ (R01899, EC 1.1.1.42). Catalysed by isocitrate dehydrogenase: ETAE_2050.
Oxalosuccinate <=> 2-Oxoglutarate. Oxalosuccinate <=> 2-Oxoglutarate + CO2 (R00268, EC 1.1.1.42). Catalysed by isocitrate dehydrogenase: ETAE_2050.
2-Oxoglutarate <=> L-Glutamate. L-Glutamate + NADP+ + H2O <=> 2-Oxoglutarate + Ammonia + NADPH + H+ (R00248, EC 1.4.1.13, 1.4.1.4). Catalysed by glutamate dehydrogenase (NADP+): ETAE_3353; glutamate synthase (NADPH) large chain: gltB (ETAE_0527); glutamate synthase (NADPH) small chain: gltD (ETAE_0526).
5-Oxopentanoate <=> Glutarate. 5-Oxopentanoate + NAD+ + H2O <=> Glutarate + NADH + H+ (R02401, EC 1.2.1.20). Catalysed by succinate-semialdehyde dehydrogenase / glutarate-semialdehyde dehydrogenase: gabD (ETAE_0571).
L-Lysine <=> D-Lysine (R00460, EC 5.1.1.10). Catalysed by amino-acid racemase: ETAE_1150.
Glycine <=> L-Serine. 5,10-Methylenetetrahydrofolate + Glycine + H2O <=> Tetrahydrofolate + L-Serine (R00945, EC 2.1.2.1). Catalysed by glycine hydroxymethyltransferase: ETAE_2821.
Hydroxypyruvate <=> D-Glycerate. D-Glycerate + NAD+ <=> Hydroxypyruvate + NADH + H+ (R01388, EC 1.1.1.81). Catalysed by glyoxylate/hydroxypyruvate reductase: ETAE_1416.
D-Glycerate <=> 2-Phospho-D-glycerate. D-Glycerate + ATP <=> 2-Phospho-D-glycerate + ADP (R08572, EC 2.7.1.165). Catalysed by glycerate 2-kinase: glxK (ETAE_3323).
2-Phospho-D-glycerate <=> Phosphoenolpyruvate. 2-Phospho-D-glycerate <=> Phosphoenolpyruvate + H2O (R00658, EC 4.2.1.11). Catalysed by enolase 1/2/3: ETAE_2321, eno (ETAE_2711).
Acetate <=> Acetyl-CoA. ATP + Acetate + CoA <=> AMP + Diphosphate + Acetyl-CoA (R00235, EC 6.2.1.1). Catalysed by acetyl-CoA synthetase: acs (ETAE_0188).
CO2 <=> Formate. CO2 + Hydrogen <=> Formate (R12754, EC 1.17.98.5). Catalysed by formate dehydrogenase (hydrogenase) / hydrogen-dependent carbon dioxide reductase: fdhF1 (ETAE_2900), fdhF2 (ETAE_2901).
Formate + Tetrahydrofolate <=> 10-Formyltetrahydrofolate. Tetrahydrofolate + Formate + ATP <=> ADP + Orthophosphate + 10-Formyltetrahydrofolate (R00943, EC 6.3.4.3). Catalysed by formate--tetrahydrofolate ligase: ETAE_1702.
10-Formyltetrahydrofolate <=> 5,10-Methenyltetrahydrofolate. 5,10-Methenyltetrahydrofolate + H2O <=> 10-Formyltetrahydrofolate + H+ (R01655, EC 3.5.4.9). Catalysed by methylenetetrahydrofolate dehydrogenase (NADP+) / methenyltetrahydrofolate cyclohydrolase: ETAE_2695.
5,10-Methenyltetrahydrofolate <=> 5,10-Methylenetetrahydrofolate. 5,10-Methylenetetrahydrofolate + NADP+ <=> 5,10-Methenyltetrahydrofolate + NADPH (R01220, EC 1.5.1.5). Catalysed by methylenetetrahydrofolate dehydrogenase (NADP+) / methenyltetrahydrofolate cyclohydrolase: ETAE_2695.
5,10-Methylenetetrahydrofolate <=> 5-Methyltetrahydrofolate. 5-Methyltetrahydrofolate + NAD+ <=> 5,10-Methylenetetrahydrofolate + NADH + H+ (R07168, EC 1.5.1.54). Catalysed by methylenetetrahydrofolate reductase (NADH): metF (ETAE_3485).
L-Lysine <=> Cadaverine. L-Lysine <=> Cadaverine + CO2 (R00462, EC 4.1.1.18). Catalysed by lysine decarboxylase: cadA1 (ETAE_0284), cadA2 (ETAE_0757), cadA3 (ETAE_3006).
(2R)-3-Sulfolactate <=> 3-Sulfopyruvate. (2R)-3-Sulfolactate + NAD+ <=> 3-Sulfopyruvate + NADH + H+ (R07136, EC 1.1.1.37). Catalysed by malate dehydrogenase: mdh.
L-Aspartate <=> 4-Phospho-L-aspartate. ATP + L-Aspartate <=> ADP + 4-Phospho-L-aspartate (R00480, EC 2.7.2.4). Catalysed by aspartate kinase: lysC (ETAE_0201); bifunctional aspartokinase / homoserine dehydrogenase 1: thrA (ETAE_0565); bifunctional aspartokinase / homoserine dehydrogenase 2: ETAE_3429.
4-Phospho-L-aspartate <=> L-Aspartate 4-semialdehyde. L-Aspartate 4-semialdehyde + Orthophosphate + NADP+ <=> 4-Phospho-L-aspartate + NADPH + H+ (R02291, EC 1.2.1.11). Catalysed by aspartate-semialdehyde dehydrogenase: ETAE_3344.
D-Fructose 6-phosphate <=> D-Fructose 1,6-bisphosphate. ATP + D-Fructose 6-phosphate <=> ADP + D-Fructose 1,6-bisphosphate (R00756, EC 2.7.1.11). Catalysed by 6-phosphofructokinase 1: ETAE_3450; 6-phosphofructokinase 2: pfkB (ETAE_1822).
6-Phospho-D-gluconate <=> 2-Dehydro-3-deoxy-6-phospho-D-gluconate. 6-Phospho-D-gluconate <=> 2-Dehydro-3-deoxy-6-phospho-D-gluconate + H2O (R02036, EC 4.2.1.12). Catalysed by phosphogluconate dehydratase: ETAE_1451.
Oxaloacetate <=> Phosphoenolpyruvate. ATP + Oxaloacetate <=> ADP + Phosphoenolpyruvate + CO2 (R00341, EC 4.1.1.49). Catalysed by phosphoenolpyruvate carboxykinase (ATP): pckA (ETAE_3277).
(S)-Malate <=> Pyruvate + CO2. (S)-Malate + NADP+ <=> Pyruvate + CO2 + NADPH + H+ (R00216, EC 1.1.1.40). Catalysed by malate dehydrogenase (oxaloacetate-decarboxylating)(NADP+): maeB (ETAE_1122).
Sulfite <=> Hydrogen sulfide. Hydrogen sulfide + 3 NADP+ + 3 H2O <=> Sulfite + 3 NADPH + 3 H+ (R00858, EC 1.8.1.2). Catalysed by anaerobic sulfite reductase subunit C: asrC (ETAE_1738); anaerobic sulfite reductase subunit A: asrA (ETAE_1740); anaerobic sulfite reductase subunit B: asrB (ETAE_1739).
(Z)-But-2-ene-1,2,3-tricarboxylate <=> (2S,3R)-3-Hydroxybutane-1,2,3-tricarboxylate. (2S,3R)-3-Hydroxybutane-1,2,3-tricarboxylate <=> (Z)-But-2-ene-1,2,3-tricarboxylate + H2O (R04425, EC 4.2.1.99). Catalysed by aconitate hydratase 2 / 2-methylisocitrate dehydratase: acnB.
Ethylene glycol <=> Glycolaldehyde. Ethylene glycol + NAD+ <=> Glycolaldehyde + NADH + H+ (R01781, EC 1.1.1.77). Catalysed by lactaldehyde reductase: fucO (ETAE_0294).
Glycolate <=> Glyoxylate. Glycolate + NADP+ <=> Glyoxylate + NADPH + H+ (R00465, EC 1.1.1.79). Catalysed by glyoxylate/hydroxypyruvate reductase: ETAE_1416.
Pyruvate <=> Phosphoenolpyruvate. ATP + Pyruvate <=> ADP + Phosphoenolpyruvate (R00200, EC 2.7.1.40). Catalysed by pyruvate kinase: ETAE_1447, pykF (ETAE_1850).
Pyruvate <=> Acetyl-CoA. Pyruvate + CoA + NAD+ <=> Acetyl-CoA + CO2 + NADH + H+ (R00209, EC 1.2.1.104). Catalysed by pyruvate dehydrogenase E1 component: aceE (ETAE_0659); dihydrolipoyl dehydrogenase: lpdA (ETAE_0662), ETAE_3478; pyruvate dehydrogenase E2 component (dihydrolipoyllysine-residue acetyltransferase): aceF (ETAE_0660).
Pyruvate <=> Acetyl-CoA. Acetyl-CoA + Formate <=> CoA + Pyruvate (R00212, EC 2.3.1.54). Catalysed by formate C-acetyltransferase: tdcE (ETAE_0897), pflB (ETAE_2182).
Pyruvate + Succinate semialdehyde <=> 2,4-Dihydroxyhept-2-enedioate. Succinate semialdehyde + Pyruvate <=> 2,4-Dihydroxyhept-2-enedioate (R01647, EC 4.1.2.52). Catalysed by 4-hydroxy-2-oxoheptanedioate aldolase: ETAE_1967.
Succinate semialdehyde <=> Succinate. Succinate semialdehyde + NAD+ + H2O <=> Succinate + NADH + H+ (R00713, EC 1.2.1.16). Catalysed by succinate-semialdehyde dehydrogenase / glutarate-semialdehyde dehydrogenase: gabD.

Name of this pathway: Microbial metabolism in diverse environments - Edwardsiella piscicida EIB202
KEGG pathway etr01120
Class: Pathway map
